AGORA2 Acinetobacter baumannii ZWS1219: Reactions with no subsystem
Organism: Acinetobacter baumannii ZWS1219
19 reactions and 7 genes.

reaction | equation | compartment | EC | gene rule | PMID
ATP synthase (four protons for one ATP), periplasmatic | ADP [cytosol] + 4 H+ [periplasm] + phosphate [cytosol] → ATP [cytosol] + H2O [cytosol] + 3 H+ [cytosol] | several | - | - | -
cytochrome oxidase bd (ubiquinol-8: 2 protons), periplasmatic | 2 H+ [cytosol] + 0.5 O2 [cytosol] + Ubiquinol-8 [cytosol] → H2O [cytosol] + 2 H+ [periplasm] + Ubiquinone-8 [cytosol] | several | - | - | -
FMNH2-dependent monooxygenase | Reduced FMN + Isethionic acid + O2 → FMN + glycolaldehyde + H2O + H+ + Sulfite | cytosol | 1.14.14.5 | B837_RS19585 | -
FMNH2-dependent monooxygenase (methanesulfonate) | Reduced FMN + methanesulfonate + O2 → formaldehyde + FMN + H2O + H+ + Sulfite | cytosol | 1.14.14.34, 1.14.14.5, 1.14.14. | B837_RS19585 | -
FMNH2-dependent monooxygenase (ethanesulfonate) | ethanesulfonate + Reduced FMN + O2 → Acetaldehyde + FMN + H2O + H+ + Sulfite | cytosol | - | B837_RS19585 | -
FMNH2-dependent monooxygenase (butanesulfonate) | butanesulfonate + Reduced FMN + O2 → Butanal + FMN + H2O + H+ + Sulfite | cytosol | 1.14.14.5 | B837_RS19585 | -
FMN-dependent monooxygenase (hexanesulfonate) | Reduced FMN + hexanesulfonate + O2 → FMN + H2O + H+ + hexanal + Sulfite | cytosol | - | B837_RS19585 | -
FMNH2-dependent monooxygenase (sulfoacetate) | Reduced FMN + O2 + sulfoacetate → FMN + glyoxylate + H2O + H+ + Sulfite | cytosol | - | B837_RS19585 | -
ferredoxin oxidoreductase | Reduced ferredoxin + NADP+ ⇌ Oxidized ferredoxin + H+ + NADPH | cytosol | 1.18.1.2 | B837_RS23255 or B837_RS31540 | -
hydrogenase (ubiquinone-8: 2 protons), periplasmatic | Hydrogen [cytosol] + 2 H+ [cytosol] + Ubiquinone-8 [cytosol] → 2 H+ [periplasm] + Ubiquinol-8 [cytosol] | several | - | - | -
NADH dehydrogenase (ubiquinone-8 ) | H+ + NADH + Ubiquinone-8 → NAD+ + Ubiquinol-8 | cytosol | 1.6.5.3 | B837_RS32510 or B837_RS29495 | -
NADH dehydrogenase (ubiquinone-8 & 3.5 protons), periplasmatic | 4.5 H+ [cytosol] + NADH [cytosol] + Ubiquinone-8 [cytosol] → 3.5 H+ [periplasm] + NAD+ [cytosol] + Ubiquinol-8 [cytosol] | several | - | - | -
NADH dehydrogenase (demethylmenaquinone-8 & 0 protons) | 2-Demethylmenaquinone 8 + H+ + NADH → 2-Demethylmenaquinol 8 + NAD+ | cytosol | 1.6.5.3 | B837_RS29495 or B837_RS32510 | -
nitrite Reductase (NADH) | 5 H+ + 3 NADH + Nitrite → 2 H2O + 3 NAD+ + Ammonium | cytosol | 1.7.1.15 | 1224141.3.220_49.peg or 1224141.3.221_49.peg | -
Nitrite reductase (NADP) | 5 H+ + 3 NADPH + Nitrite → 2 H2O + 3 NADP+ + Ammonium | cytosol | 1.7.1.4 | 1224141.3.220_49.peg or 1224141.3.221_49.peg | -
Cytochrome oxidase, proton pump (Menaquinol), periplasmatic | 4 H+ [cytosol] + Menaquinol 8 [cytosol] + 0.5 O2 [cytosol] → H2O [cytosol] + 4 H+ [periplasm] + Menaquinone 8 [cytosol] | several | - | - | -
NADH dehydrogenase (menaquinone-8 & 0 protons) | H+ + Menaquinone 8 + NADH → Menaquinol 8 + NAD+ | cytosol | 1.6.5.3 | B837_RS29495 or B837_RS32510 | -
cytochrome oxidase bd (menaquinol-8: 2 protons), periplasmatic | 2 H+ [cytosol] + Menaquinol 8 [cytosol] + 0.5 O2 [cytosol] → H2O [cytosol] + 2 H+ [periplasm] + Menaquinone 8 [cytosol] | several | - | - | -
bio1 | 0.0030965 10-Formyltetrahydrofolate + 0.0030965 2-Demethylmenaquinone 8 + 0.0030965 5-Methyltetrahydrofolate + 0.0030965 acyl carrier protein + 0.025011 Peptidoglycan polymer (n subunits) + 0.0030965 Adenosylcobalamin + 0.42793 L-alanine + 0.0030965 S-Adenosyl-L-methionine + 0.2467 L-arginine + 0.20083 L-asparagine + 0.20083 L-aspartate + 40.1102 ATP + 0.0030965 calcium(2+) + 0.0030965 Chloride + 0.010648 cardiolipin (tetraoctadecanoyl, n-C18:0) + 0.010648 cardiolipin (14-methyl-hexadecanoyl, anteiso-C17) + 0.010648 cardiolipin (15-methyl-hexadecanoyl, iso-C17) + 0.0030965 CoA + 0.0030965 Co2+ + 0.025011 core oligosaccharide lipid A + 0.084104 CTP + 0.0030965 Cu2+ + 0.076147 L-cysteine + 0.019547 dATP + 0.012497 dCTP + 0.012497 dGTP + DNA replication + 0.02504 dTDP-L-rhamnose + 0.019547 dTTP + 0.0030965 FAD + 0.0030965 Fe2+ + 0.0030965 Fe3+ + 0.21909 L-glutamine + 0.21909 L-glutamate + 0.50987 Glycine + 0.0030965 Reduced glutathione + 0.13541 GTP + 35.5403 H2O + 0.079264 L-histidine + 0.2418 L-isoleucine + 0.0030965 potassium + 0.02504 KDO(2)-lipid IV(A) with laurate + 0.37539 L-leucine + 0.28544 L-lysine + 0.1278 L-methionine + 0.0030965 magnesium + 0.0030965 Mn2+ + 0.0030965 Menaquinone 8 + 0.0030965 NAD+ + 0.0030965 NADP+ + 0.010648 phosphatidylethanolamine (dioctadecanoyl, n-C18:0) + 0.010648 Phosphatidylethanolamine (14-methyl-hexadecanoyl, anteiso-C17) + 0.010648 Phosphatidylethanolamine (15-methyl-hexadecanoyl, iso-C17) + 0.010648 Phosphatidylglycerol (dioctadecanoyl, n-C18:0) + 0.010648 Phosphatidylglycerol (14-methyl-hexadecanoyl, anteiso-C17) + 0.010648 Phosphatidylglycerol (15-methyl-hexadecanoyl, iso-C17) + 0.15452 L-phenylalanine + 0.0030965 Protoheme + 0.18435 L-proline + Protein biosynthesis + 0.0030965 Putrescine + 0.0030965 Pyridoxal 5-phosphate + 0.0030965 Ubiquinone-8 + 0.0030965 Riboflavin + RNA transcription + 0.17946 L-serine + 0.0030965 Siroheme + 0.0030965 sulfate + 0.0030965 Spermidine + 0.0030965 5,6,7,8-Tetrahydrofolate + 0.0030965 Thiamine diphosphate + 0.21107 L-threonine + 0.047202 L-tryptophan + 0.12068 L-tyrosine + 0.025011 Undecaprenyl diphosphate + 0.090832 UTP + 0.35223 L-valine + 0.0030965 Zinc → 0.025011 Peptidoglycan polymer (n-1 subunits) + 40 ADP + 0.0030965 apoprotein + Produced biomass + 0.0030965 Cobinamide + 0.0030965 5,6-Dimethylbenzimidazole + 40 H+ + 39.9969 phosphate + 0.48461 Diphosphate | cytosol | - | - | -